One subsystem of SRR9206185.asm1 (Gibbons-Lab/2021_microbiome_course_data), a genome-scale metabolic model of an organism or community that the file does not name: 4 reactions and 4 genes.
The model file names no subsystems; reactions are grouped by the subsystem or pathway that their identifiers have in BiGG, VMH, KEGG or MetaCyc, so a group may be only a fragment of its pathway.

1. Acetyl-CoA synthase (propionate), EC 6.2.1.17
   ATP + CoA + Propionate (n-C3:0) -> AMP + Propanoyl-CoA + Diphosphate  (cytosol)
   Genes: k141_128_260
   MetaNetX MNXR95222

2. PACPT_1
   CoA + Propionyladenylate <-> AMP + Propanoyl-CoA  (cytosol)
   Genes: k141_128_260

3. Propionyl-CoA carboxylase, EC 6.4.1.3
   ATP + Bicarbonate + Propanoyl-CoA -> ADP + H+ + (S)-Methylmalonyl-CoA + Phosphate  (cytosol)
   Genes: k141_121_27 or k141_48_60 or k141_90_25
   Rhea 23720, 23721; KEGG R01859; MetaNetX MNXR103100

4. APAT_1
   ATP + Propionate (n-C3:0) <-> Propionyladenylate + Diphosphate  (cytosol)
   Genes: k141_128_260

Genes: k141_128_260, k141_121_27, k141_48_60, k141_90_25

Subsystem: Propanoate metabolism